Starch and sucrose metabolism in Neisseria meningitidis M7124
Subsystem of 1095685.4 (emmamglass/PATHGENN), a genome-scale metabolic model of Neisseria meningitidis M7124. It holds 3 reactions and 3 genes.
The model file names no subsystems; reactions are grouped by the subsystem or pathway that their identifiers have in BiGG, VMH, KEGG or MetaCyc, so a group may be only a fragment of its pathway.
The model names genes by KEGG entries, such as nmd:NMBG2136_1713. These are probably homologs, not this organism's own genes.

reaction | equation | compartment | EC | gene rule | PMID
rxn15222_c: Maltose:phosphate 1-beta-D-glucosyltransferase | beta-D-Glucose 1-phosphate + ALPHA-D-GLUCOSE => Maltose + Phosphate | cytosol | 2.4.1.8 | nmd:NMBG2136_1713 | -
rxn01967_c: beta-D-Glucose 1-phosphate 1,6-phosphomutase | beta-D-Glucose 1-phosphate <=> beta-D-Glucose 6-phosphate | cytosol | 5.4.2.6 | nmd:NMBG2136_1712 | -
rxn38824_c: UDP glucuronic epimerase | UDPglucuronate <=> UDPgalacturonate | cytosol | 5.1.3.6 | deo:CAY53_10930 | -